A KEGG organism pathway
Organism: Acinetobacter baumannii AB030 (Prokaryotes > Bacteria > other Gammaproteobacteria > Acinetobacter) (part 7 of 7)
Projected from a reference pathway through KEGG orthologs, so not all of it need apply to this organism.

[Further reactions]
* Propanoate <=> Propanoyl phosphate. ATP + Propanoate <=> ADP + Propanoyl phosphate (R01353, EC 2.7.2.1). Catalysed by acetate kinase: IX87_17015.
* myo-Inositol 4-phosphate <=> myo-Inositol. myo-Inositol 4-phosphate + H2O <=> myo-Inositol + Orthophosphate (R01186, EC 3.1.3.25). Catalysed by myo-inositol-1(or 4)-monophosphatase: IX87_12265.
* Putrescine <=> N-Acetylputrescine. Acetyl-CoA + Putrescine <=> CoA + N-Acetylputrescine (R01154, EC 2.3.1.57). Catalysed by diamine N-acetyltransferase: IX87_18830.
* 5-Hydroxy-N-formylkynurenine <=> 5-Hydroxykynurenine. 5-Hydroxy-N-formylkynurenine + H2O <=> 5-Hydroxykynurenine + Formate (R04911, EC 3.5.1.9). Catalysed by arylformamidase: IX87_21555.
* 3,4-Dihydroxymandelaldehyde <=> 3,4-Dihydroxyphenylethyleneglycol. 3,4-Dihydroxyphenylethyleneglycol + NAD+ <=> 3,4-Dihydroxymandelaldehyde + NADH + H+ (R04880, EC 1.1.1.1). Catalysed by alcohol dehydrogenase: IX87_06215, IX87_10175; S-(hydroxymethyl)glutathione dehydrogenase / alcohol dehydrogenase: IX87_19820; alcohol dehydrogenase: IX87_06475.
* L-Glutamate 5-semialdehyde <=> L-Glutamate. L-Glutamate 5-semialdehyde + NAD+ + H2O <=> L-Glutamate + NADH + H+ (R00245, EC 1.2.1.88). Catalysed by RHH-type transcriptional regulator, proline utilization regulon repressor / proline dehydrogenase / delta 1-pyrroline-5-carboxylate dehydrogenase: putA.
* 3'-Phosphoadenylyl sulfate <=> Adenylyl sulfate. 3'-Phosphoadenylyl sulfate + H2O <=> Adenylyl sulfate + Orthophosphate (R00508, EC 3.1.3.7). Catalysed by 3'(2'), 5'-bisphosphate nucleotidase: IX87_18905.
* sn-Glycerol 3-phosphate <=> Glycerone phosphate. sn-Glycerol 3-phosphate + NAD+ <=> Glycerone phosphate + NADH + H+ (R00842, EC 1.1.1.94). Catalysed by glycerol-3-phosphate dehydrogenase (NAD(P)+): IX87_07400.
* sn-Glycerol 3-phosphate <=> Glycerone phosphate. sn-Glycerol 3-phosphate + NADP+ <=> Glycerone phosphate + NADPH + H+ (R00844, EC 1.1.1.94). Catalysed by glycerol-3-phosphate dehydrogenase (NAD(P)+): IX87_07400.
* sn-Glycerol 3-phosphate <=> Glycerol. ATP + Glycerol <=> ADP + sn-Glycerol 3-phosphate (R00847, EC 2.7.1.30). Catalysed by glycerol kinase: glpK (IX87_09895).
* sn-Glycerol 3-phosphate <=> Glycerone phosphate. sn-Glycerol 3-phosphate + FAD <=> Glycerone phosphate + FADH2 (R00848, EC 1.1.5.3). Catalysed by glycerol-3-phosphate dehydrogenase: IX87_09890.
* 1-Organyl-2-lyso-sn-glycero-3-phosphocholine <=> 1-Radyl-2-acyl-sn-glycero-3-phosphocholine. 1-Radyl-2-acyl-sn-glycero-3-phosphocholine + H2O <=> 1-Organyl-2-lyso-sn-glycero-3-phosphocholine + Carboxylate (R07387, EC 3.1.1.4). Catalysed by phospholipase A1/A2: IX87_21055.
* 1,2-Diacyl-sn-glycerol <=> Phosphatidate. ATP + 1,2-Diacyl-sn-glycerol <=> ADP + Phosphatidate (R02240, EC 2.7.1.107). Catalysed by diacylglycerol kinase (ATP): IX87_09855.
* 1-Aminocyclopropane-1-carboxylate <=> 2-Oxobutanoate. 1-Aminocyclopropane-1-carboxylate + H2O <=> 2-Oxobutanoate + Ammonia (R00997, EC 3.5.99.7). Catalysed by 1-aminocyclopropane-1-carboxylate deaminase: IX87_18185.
* Ethanolamine <=> Acetaldehyde. Ethanolamine <=> Acetaldehyde + Ammonia (R00749, EC 4.3.1.7). Catalysed by ethanolamine ammonia-lyase large subunit: IX87_06500; ethanolamine ammonia-lyase small subunit: IX87_06505.
* CDP-diacylglycerol <=> Phosphatidylglycerophosphate. CDP-diacylglycerol + sn-Glycerol 3-phosphate <=> CMP + Phosphatidylglycerophosphate (R01801, EC 2.7.8.5). Catalysed by CDP-diacylglycerol---glycerol-3-phosphate 3-phosphatidyltransferase: IX87_16120.
* Phosphatidylglycerophosphate <=> Phosphatidylglycerol. Phosphatidylglycerophosphate + H2O <=> Phosphatidylglycerol + Orthophosphate (R02029, EC 3.1.3.27). Catalysed by phosphatidylglycerophosphatase A: IX87_14015; phosphatidylglycerophosphatase B: IX87_10250.
* D-Glucose 6-phosphate <=> D-Fructose 6-phosphate (R00771, EC 5.3.1.9). Catalysed by glucose-6-phosphate isomerase: IX87_14935.
* Glutathione <=> Cys-Gly. Glutathione + H2O <=> Cys-Gly + L-Glutamate (R00494, EC 3.4.19.13). Catalysed by gamma-glutamyltranspeptidase / glutathione hydrolase: IX87_01600.
* Cys-Gly <=> Glycine + L-Cysteine. Cys-Gly + H2O <=> L-Cysteine + Glycine (R00899, EC 3.4.11.1, 3.4.11.2, 3.4.13.-). Catalysed by leucyl aminopeptidase: IX87_15685; aminopeptidase N: IX87_06445; dipeptidase D: IX87_07470.
* Glutathione <=> (5-L-Glutamyl)-L-amino acid. Glutathione + L-Amino acid <=> Cys-Gly + (5-L-Glutamyl)-L-amino acid (R01262, EC 2.3.2.2). Catalysed by gamma-glutamyltranspeptidase / glutathione hydrolase: IX87_01600.
* Glutathione <=> R-S-Glutathione. RX + Glutathione <=> Halide + R-S-Glutathione (R03522, EC 2.5.1.18). Catalysed by glutathione S-transferase: IX87_02775, IX87_03175, IX87_04650, IX87_04665, IX87_06440, IX87_15275, IX87_16580.
* R-S-Glutathione <=> R-S-Cysteinylglycine. R-S-Glutathione + H2O <=> R-S-Cysteinylglycine + L-Glutamate (R03916, EC 2.3.2.2). Catalysed by gamma-glutamyltranspeptidase / glutathione hydrolase: IX87_01600.
* R-S-Cysteinylglycine <=> S-Substituted L-cysteine. R-S-Cysteinylglycine + H2O <=> S-Substituted L-cysteine + Glycine (R04951, EC 3.4.11.1, 3.4.11.2, 3.4.13.-). Catalysed by leucyl aminopeptidase: IX87_15685; aminopeptidase N: IX87_06445; dipeptidase D: IX87_07470.
* Glutathione disulfide <=> Glutathione. Hydrogen peroxide + 2 Glutathione <=> Glutathione disulfide + 2 H2O (R00274, EC 1.11.1.9). Catalysed by glutathione peroxidase: IX87_02880, IX87_15375.
* L-Fuculose 1-phosphate <=> Glycerone phosphate. L-Fuculose 1-phosphate <=> Glycerone phosphate + (S)-Lactaldehyde (R02262, EC 4.1.2.17). Catalysed by L-fuculose-phosphate aldolase: IX87_15620.
* (R)-2,3-Dihydroxypropane-1-sulfonate <=> (2R)-3-Sulfolactate. (R)-2,3-Dihydroxypropane-1-sulfonate + 2 NAD+ + H2O <=> (2R)-3-Sulfolactate + 2 NADH + 2 H+ (R09545, EC 1.1.1.308). Catalysed by sulfopropanediol 3-dehydrogenase: IX87_19995.
* Nitroalkane <=> Nitrite. Ethylnitronate + Oxygen + Reduced FMN <=> Acetaldehyde + Nitrite + FMN + H2O (R00025, EC 1.13.12.16). Catalysed by nitronate monooxygenase: IX87_09130.
* (R)-Malate <=> Pyruvate. (R)-Malate + NAD+ <=> Pyruvate + CO2 + NADH + H+ (R00215, EC 1.1.1.83). Catalysed by tartrate dehydrogenase/decarboxylase / D-malate dehydrogenase: IX87_01910.
* 4-Hydroxy-2-oxoglutarate <=> Glyoxylate. 4-Hydroxy-2-oxoglutarate <=> Pyruvate + Glyoxylate (R00470, EC 4.1.3.42). Catalysed by 2-dehydro-3-deoxyphosphogluconate aldolase / (4S)-4-hydroxy-2-oxoglutarate aldolase: IX87_17030.
* L-Asparagine <=> L-Aspartate. L-Asparagine + H2O <=> L-Aspartate + Ammonia (R00485, EC 3.5.1.1, 3.5.1.38). Catalysed by L-asparaginase: IX87_16690; glutamin-(asparagin-)ase: IX87_02900.
* ITP <=> IMP. ITP + H2O <=> IMP + Diphosphate (R00720, EC 3.6.1.66). Catalysed by XTP/dITP diphosphohydrolase: IX87_16945; nucleoside triphosphate diphosphatase: IX87_17400.
* ITP <=> IDP. ATP + IDP <=> ADP + ITP (R00722, EC 2.7.4.6). Catalysed by nucleoside-diphosphate kinase: IX87_17090.
* Ethanol <=> Acetaldehyde. Ethanol + NADP+ <=> Acetaldehyde + NADPH + H+ (R00746, EC 1.1.1.2). Catalysed by alcohol/geraniol dehydrogenase (NADP+): IX87_14220; alcohol dehydrogenase (NADP+): IX87_20380.
* Ethanol <=> Acetaldehyde. Ethanol + NAD+ <=> Acetaldehyde + NADH + H+ (R00754, EC 1.1.1.1). Catalysed by alcohol dehydrogenase: IX87_06215, IX87_10175; S-(hydroxymethyl)glutathione dehydrogenase / alcohol dehydrogenase: IX87_19820; alcohol dehydrogenase: IX87_06475.
* ADP-ribose <=> D-Ribose 5-phosphate. ADP-ribose + H2O <=> AMP + D-Ribose 5-phosphate (R01054, EC 3.6.1.13, 3.6.1.-). Catalysed by ADP-ribose diphosphatase: IX87_15805.
* Histamine <=> L-Histidine. L-Histidine <=> Histamine + CO2 (R01167, EC 4.1.1.22). Catalysed by histidine decarboxylase: IX87_08645.
* O-Acetyl-L-homoserine <=> L-Homocysteine. O-Acetyl-L-homoserine + Hydrogen sulfide <=> L-Homocysteine + Acetate (R01287, EC 2.5.1.49). Catalysed by O-acetylhomoserine (thiol)-lyase: IX87_12990.
* Acyl-[acyl-carrier protein] <=> trans-2,3-Dehydroacyl-[acyl-carrier protein]. Acyl-[acyl-carrier protein] + NADP+ <=> trans-2,3-Dehydroacyl-[acyl-carrier protein] + NADPH + H+ (R01404, EC 1.3.1.10). Catalysed by enoyl-[acyl-carrier protein] reductase I: IX87_17170.
* D-Xylonate <=> 2-Dehydro-3-deoxy-D-xylonate. D-Xylonate <=> 2-Dehydro-3-deoxy-D-xylonate + H2O (R02429, EC 4.2.1.82). Catalysed by xylonate dehydratase: IX87_20420.
* Cob(I)alamin <=> Cobamide coenzyme. ATP + Cob(I)alamin <=> Triphosphate + Cobamide coenzyme (R01492, EC 2.5.1.17). Catalysed by cob(I)alamin adenosyltransferase: IX87_11275.
* Deoxycytidine <=> dCMP. dCMP + H2O <=> Deoxycytidine + Orthophosphate (R01664, EC 3.1.3.5). Catalysed by 5'-nucleotidase: IX87_19710; 5'/3'-nucleotidase: IX87_08825.
* Pyridoxal <=> Pyridoxamine. Pyridoxamine + H2O + Oxygen <=> Pyridoxal + Ammonia + Hydrogen peroxide (R01710, EC 1.4.3.5). Catalysed by pyridoxamine 5'-phosphate oxidase: IX87_13610.
* Pyridoxal <=> Pyridoxine. Pyridoxine + Oxygen <=> Pyridoxal + Hydrogen peroxide (R01711, EC 1.4.3.5). Catalysed by pyridoxamine 5'-phosphate oxidase: IX87_13610.
* (R)-S-Lactoylglutathione <=> (R)-Lactate. (R)-S-Lactoylglutathione + H2O <=> Glutathione + (R)-Lactate (R01736, EC 3.1.2.6). Catalysed by hydroxyacylglutathione hydrolase: IX87_06950, IX87_16465.
* 2-Keto-D-gluconic acid <=> D-Gluconic acid. D-Gluconic acid + NADP+ <=> 2-Keto-D-gluconic acid + NADPH + H+ (R01739, EC 1.1.1.215). Catalysed by glyoxylate/hydroxypyruvate/2-ketogluconate reductase: IX87_07355.
* O-Acetyl-L-homoserine <=> L-Homoserine. Acetyl-CoA + L-Homoserine <=> CoA + O-Acetyl-L-homoserine (R01776, EC 2.3.1.31). Catalysed by homoserine O-acetyltransferase/O-succinyltransferase: IX87_16960.
* Quinate <=> 3-Dehydroquinate. Quinate + PQQ <=> PQQH2 + 3-Dehydroquinate (R01873, EC 1.1.5.8). Catalysed by quinate dehydrogenase (quinone): IX87_20860.
* O-Acetyl-L-homoserine <=> L-Homocysteine. O-Acetyl-L-homoserine + Thiosulfate + Thioredoxin + H+ <=> L-Homocysteine + Sulfite + Thioredoxin disulfide + Acetate (R02026). Catalysed by O-acetylhomoserine (thiol)-lyase: IX87_12990.
* Arachidonate <=> Phosphatidylcholine. Phosphatidylcholine + H2O <=> 1-Acyl-sn-glycero-3-phosphocholine + Arachidonate (R01317, EC 3.1.1.4). Catalysed by phospholipase A1/A2: IX87_21055.
* Nicotinamide-beta-riboside <=> Nicotinamide D-ribonucleotide. Nicotinamide D-ribonucleotide + H2O <=> Nicotinamide-beta-riboside + Orthophosphate (R02323, EC 3.1.3.5). Catalysed by 5'-nucleotidase: IX87_19710; 5'/3'-nucleotidase: IX87_08825.
* Nicotinamide D-ribonucleotide <=> NAD+. NAD+ + H2O <=> AMP + Nicotinamide D-ribonucleotide (R00103, EC 3.6.1.22, 3.6.1.9). Catalysed by NAD+ diphosphatase: IX87_05685; nucleoside triphosphate diphosphatase: IX87_17400.
* Nicotinamide D-ribonucleotide <=> Nicotinamide. Nicotinamide D-ribonucleotide + Diphosphate <=> Nicotinamide + 5-Phospho-alpha-D-ribose 1-diphosphate (R01271, EC 2.4.2.12). Catalysed by nicotinamide phosphoribosyltransferase: IX87_20340.
* Nicotinamide D-ribonucleotide <=> Nicotinate D-ribonucleotide. Nicotinamide D-ribonucleotide + H2O <=> Nicotinate D-ribonucleotide + Ammonia (R02322, EC 3.5.1.42). Catalysed by nicotinamide-nucleotide amidase: IX87_03335, IX87_04705.
* Deoxyuridine <=> dUMP. dUMP + H2O <=> Deoxyuridine + Orthophosphate (R02102, EC 3.1.3.5). Catalysed by 5'-nucleotidase: IX87_19710; 5'/3'-nucleotidase: IX87_08825.
* (R)-S-Lactoylglutathione <=> Methylglyoxal. (R)-S-Lactoylglutathione <=> Glutathione + Methylglyoxal (R02530, EC 4.4.1.5). Catalysed by lactoylglutathione lyase: IX87_08800.
* beta-D-Fructose 6-phosphate <=> alpha-D-Glucose 6-phosphate. alpha-D-Glucose 6-phosphate <=> beta-D-Fructose 6-phosphate (R02740, EC 5.3.1.9). Catalysed by glucose-6-phosphate isomerase: IX87_14935.
* 3-Oxoacyl-[acyl-carrier protein] <=> (3R)-3-Hydroxyacyl-[acyl-carrier protein]. (3R)-3-Hydroxyacyl-[acyl-carrier protein] + NADP+ <=> 3-Oxoacyl-[acyl-carrier protein] + NADPH + H+ (R02767, EC 1.1.1.100). Catalysed by 3-oxoacyl-[acyl-carrier protein] reductase: IX87_03190, fabG, IX87_18420, IX87_20755.
* (3R)-3-Hydroxyacyl-[acyl-carrier protein] <=> trans-2,3-Dehydroacyl-[acyl-carrier protein]. (3R)-3-Hydroxyacyl-[acyl-carrier protein] <=> trans-2,3-Dehydroacyl-[acyl-carrier protein] + H2O (R10208, EC 4.2.1.59). Catalysed by 3-hydroxyacyl-[acyl-carrier-protein] dehydratase: IX87_21625.
* UDP-N-acetylmuramoyl-L-alanine <=> UDP-N-acetylmuramoyl-L-alanyl-D-glutamate. ATP + UDP-N-acetylmuramoyl-L-alanine + D-Glutamate <=> ADP + Orthophosphate + UDP-N-acetylmuramoyl-L-alanyl-D-glutamate (R02783, EC 6.3.2.9). Catalysed by UDP-N-acetylmuramoylalanine--D-glutamate ligase: murD (IX87_15780).
* UDP-N-acetylmuramoyl-L-alanyl-gamma-D-glutamyl-L-lysine <=> UDPMurNAc(oyl-L-Ala-D-gamma-Glu-L-Lys-D-Ala-D-Ala). ATP + UDP-N-acetylmuramoyl-L-alanyl-gamma-D-glutamyl-L-lysine + D-Alanyl-D-alanine <=> ADP + Orthophosphate + UDPMurNAc(oyl-L-Ala-D-gamma-Glu-L-Lys-D-Ala-D-Ala) (R04573, EC 6.3.2.10). Catalysed by UDP-N-acetylmuramoyl-tripeptide--D-alanyl-D-alanine ligase: IX87_12835.
* UDPMurNAc(oyl-L-Ala-D-gamma-Glu-L-Lys-D-Ala-D-Ala) <=> MurAc(oyl-L-Ala-D-gamma-Glu-L-Lys-D-Ala-D-Ala)-diphospho-undecaprenol. UDPMurNAc(oyl-L-Ala-D-gamma-Glu-L-Lys-D-Ala-D-Ala) + di-trans,poly-cis-Undecaprenyl phosphate <=> UMP + MurAc(oyl-L-Ala-D-gamma-Glu-L-Lys-D-Ala-D-Ala)-diphospho-undecaprenol (R05629, EC 2.7.8.13). Catalysed by phospho-N-acetylmuramoyl-pentapeptide-transferase: IX87_12830.
* MurAc(oyl-L-Ala-D-gamma-Glu-L-Lys-D-Ala-D-Ala)-diphospho-undecaprenol <=> Undecaprenyl-diphospho-N-acetylmuramoyl-(N-acetylglucosamine)-L-alanyl-gamma-D-glutamyl-L-lysyl-D-alanyl-D-alanine. MurAc(oyl-L-Ala-D-gamma-Glu-L-Lys-D-Ala-D-Ala)-diphospho-undecaprenol + UDP-N-acetyl-alpha-D-glucosamine <=> Undecaprenyl-diphospho-N-acetylmuramoyl-(N-acetylglucosamine)-L-alanyl-gamma-D-glutamyl-L-lysyl-D-alanyl-D-alanine + UDP (R05662, EC 2.4.1.227). Catalysed by UDP-N-acetylglucosamine--N-acetylmuramyl-(pentapeptide) pyrophosphoryl-undecaprenol N-acetylglucosamine transferase: murG.
* XTP <=> Xanthosine 5'-phosphate. XTP + H2O <=> Xanthosine 5'-phosphate + Diphosphate (R02720, EC 3.6.1.66). Catalysed by XTP/dITP diphosphohydrolase: IX87_16945.
* Pantetheine <=> Pantetheine 4'-phosphate. ATP + Pantetheine <=> ADP + Pantetheine 4'-phosphate (R02971, EC 2.7.1.33). Catalysed by type III pantothenate kinase: IX87_18290.
* UDP-N-acetylmuramoyl-L-alanine <=> UDP-N-acetylmuramate. ATP + UDP-N-acetylmuramate + L-Alanine <=> ADP + Orthophosphate + UDP-N-acetylmuramoyl-L-alanine (R03193, EC 6.3.2.8). Catalysed by UDP-N-acetylmuramate--alanine ligase: murC (IX87_13705).
* 2-Carboxy-2,5-dihydro-5-oxofuran-2-acetate <=> 3-Carboxy-cis,cis-muconate (R03307, EC 5.5.1.2). Catalysed by 3-carboxy-cis,cis-muconate cycloisomerase: IX87_20905.
* 3-Carboxy-cis,cis-muconate <=> 3,4-Dihydroxybenzoate. 3,4-Dihydroxybenzoate + Oxygen <=> 3-Carboxy-cis,cis-muconate (R01631, EC 1.13.11.3). Catalysed by protocatechuate 3,4-dioxygenase, alpha subunit: IX87_20880; protocatechuate 3,4-dioxygenase, beta subunit: IX87_20885.
* 2-Carboxy-2,5-dihydro-5-oxofuran-2-acetate <=> 2-Oxo-2,3-dihydrofuran-5-acetate. 2-Carboxy-2,5-dihydro-5-oxofuran-2-acetate <=> 2-Oxo-2,3-dihydrofuran-5-acetate + CO2 (R03470, EC 4.1.1.44). Catalysed by 4-carboxymuconolactone decarboxylase: IX87_03620, IX87_08035, IX87_20385, IX87_20890.
* 3'-AMP <=> Adenosine. 3'-AMP + H2O <=> Adenosine + Orthophosphate (R01562, EC 3.1.3.6). Catalysed by 5'/3'-nucleotidase: IX87_08825.
* 3'-UMP <=> Uridine. 3'-UMP + H2O <=> Uridine + Orthophosphate (R01877, EC 3.1.3.6). Catalysed by 5'/3'-nucleotidase: IX87_08825.
* Carbamate <=> Carbamoyl phosphate. ATP + Carbamate <=> ADP + Carbamoyl phosphate (R01395, EC 6.3.5.5). Catalysed by carbamoyl-phosphate synthase large subunit: carB; carbamoyl-phosphate synthase small subunit: IX87_09985.
* L-Selenocysteine <=> L-Alanine + Hydrogen selenide. L-Selenocysteine + Reduced acceptor <=> Hydrogen selenide + L-Alanine + Acceptor (R03599, EC 4.4.1.16). Catalysed by cysteine desulfurase / selenocysteine lyase: IX87_03230.
* Linoleate <=> Phosphatidylcholine. Phosphatidylcholine + H2O <=> 1-Acyl-sn-glycero-3-phosphocholine + Linoleate (R07064, EC 3.1.1.4). Catalysed by phospholipase A1/A2: IX87_21055.
* Glutaminyl-tRNA <=> L-Glutamine. ATP + L-Glutamine + tRNA(Gln) <=> AMP + Diphosphate + Glutaminyl-tRNA (R03652, EC 6.1.1.18). Catalysed by glutaminyl-tRNA synthetase: IX87_06515.
* Phylloquinone <=> Phylloquinol. Phylloquinone + NADH + H+ <=> Phylloquinol + NAD+ (R03816, EC 1.6.5.2). Catalysed by NAD(P)H dehydrogenase (quinone): IX87_10705; NAD(P)H dehydrogenase (quinone): IX87_10185, IX87_11875, IX87_18540.
* Glutaminyl-tRNA <=> L-Glutamyl-tRNA(Gln). Glutaminyl-tRNA + L-Glutamate + Orthophosphate + ADP <=> L-Glutamyl-tRNA(Gln) + L-Glutamine + ATP + H2O (R03905, EC 6.3.5.7). Catalysed by aspartyl-tRNA(Asn)/glutamyl-tRNA(Gln) amidotransferase subunit A: IX87_10765; aspartyl-tRNA(Asn)/glutamyl-tRNA(Gln) amidotransferase subunit B: gatB (IX87_10770); aspartyl-tRNA(Asn)/glutamyl-tRNA(Gln) amidotransferase subunit C: IX87_10760.
* 3'-CMP <=> Cytidine. 3'-CMP + H2O <=> Cytidine + Orthophosphate (R02370, EC 3.1.3.6). Catalysed by 5'/3'-nucleotidase: IX87_08825.
* 3-Hydroxyisovaleryl-CoA <=> 3-Methylcrotonyl-CoA. 3-Hydroxyisovaleryl-CoA <=> 3-Methylcrotonyl-CoA + H2O (R04137, EC 4.2.1.17). Catalysed by enoyl-CoA hydratase: IX87_03490, IX87_03745, IX87_15115; 3-hydroxyacyl-CoA dehydrogenase / enoyl-CoA hydratase / 3-hydroxybutyryl-CoA epimerase: IX87_11145; 3-hydroxyacyl-CoA dehydrogenase / enoyl-CoA hydratase / 3-hydroxybutyryl-CoA epimerase / enoyl-CoA isomerase: fadB.
* 2-Aminoethylphosphonate <=> Phosphonoacetaldehyde. 2-Aminoethylphosphonate + Pyruvate <=> Phosphonoacetaldehyde + L-Alanine (R04152, EC 2.6.1.37). Catalysed by 2-aminoethylphosphonate-pyruvate transaminase: IX87_03570.
* (2S,3S)-3-Hydroxy-2-methylbutanoyl-CoA <=> 2-Methylacetoacetyl-CoA. (2S,3S)-3-Hydroxy-2-methylbutanoyl-CoA + NAD+ <=> 2-Methylacetoacetyl-CoA + NADH + H+ (R04203, EC 1.1.1.35). Catalysed by 3-hydroxyacyl-CoA dehydrogenase / enoyl-CoA hydratase / 3-hydroxybutyryl-CoA epimerase: IX87_11145; 3-hydroxyacyl-CoA dehydrogenase / enoyl-CoA hydratase / 3-hydroxybutyryl-CoA epimerase / enoyl-CoA isomerase: fadB.
* (2S,3S)-3-Hydroxy-2-methylbutanoyl-CoA <=> 2-Methylbut-2-enoyl-CoA. (2S,3S)-3-Hydroxy-2-methylbutanoyl-CoA <=> 2-Methylbut-2-enoyl-CoA + H2O (R04204, EC 4.2.1.17). Catalysed by enoyl-CoA hydratase: IX87_03490, IX87_03745, IX87_15115; 3-hydroxyacyl-CoA dehydrogenase / enoyl-CoA hydratase / 3-hydroxybutyryl-CoA epimerase: IX87_11145; 3-hydroxyacyl-CoA dehydrogenase / enoyl-CoA hydratase / 3-hydroxybutyryl-CoA epimerase / enoyl-CoA isomerase: fadB.
* 2-Methylbut-2-enoyl-CoA <=> (S)-2-Methylbutanoyl-CoA. (S)-2-Methylbutanoyl-CoA + Acceptor <=> 2-Methylbut-2-enoyl-CoA + Reduced acceptor (R03172, EC 1.3.8.1, 1.3.8.7). Catalysed by butyryl-CoA dehydrogenase: IX87_15110; acyl-CoA dehydrogenase: IX87_05305, IX87_11755, IX87_19030, IX87_20635, IX87_20825.
* O-1-Alk-1-enyl-2-acyl-sn-glycero-3-phosphoethanolamine <=> 1-Alkenyl-2-acylglycerol. O-1-Alk-1-enyl-2-acyl-sn-glycero-3-phosphoethanolamine + H2O <=> 1-Alkenyl-2-acylglycerol + Ethanolamine phosphate (R07381, EC 3.1.4.3). Catalysed by phospholipase C: IX87_06225, IX87_14800.
* Phenylpropanoate <=> cis-3-(Carboxy-ethyl)-3,5-cyclo-hexadiene-1,2-diol. Phenylpropanoate + Oxygen + NADH + H+ <=> cis-3-(Carboxy-ethyl)-3,5-cyclo-hexadiene-1,2-diol + NAD+ (R06782, EC 1.14.12.19). Catalysed by 3-phenylpropionate/trans-cinnamate dioxygenase ferredoxin reductase component: IX87_00780.
* L-Selenocystathionine <=> Selenohomocysteine. L-Selenocystathionine + H2O <=> Selenohomocysteine + Ammonia + Pyruvate (R04941, EC 4.4.1.13). Catalysed by cysteine-S-conjugate beta-lyase: IX87_12150.
* Selenohomocysteine <=> L-Selenomethionine. Selenohomocysteine + 5-Methyltetrahydropteroyltri-L-glutamate <=> L-Selenomethionine + Tetrahydropteroyltri-L-glutamate (R09365, EC 2.1.1.13, 2.1.1.14). Catalysed by 5-methyltetrahydrofolate--homocysteine methyltransferase: IX87_00675; 5-methyltetrahydropteroyltriglutamate--homocysteine methyltransferase: IX87_17935.
* L-Selenomethionine <=> Selenomethionyl-tRNA(Met). ATP + L-Selenomethionine + tRNA(Met) <=> AMP + Diphosphate + Selenomethionyl-tRNA(Met) (R04773, EC 6.1.1.10). Catalysed by methionyl-tRNA synthetase: metG (IX87_18215).
* Guanosine 3'-phosphate <=> Guanosine. Guanosine 3'-phosphate + H2O <=> Guanosine + Orthophosphate (R02148, EC 3.1.3.6). Catalysed by 5'/3'-nucleotidase: IX87_08825.
* trans-3-Chloroallyl aldehyde <=> trans-3-Chloro-2-propene-1-ol. trans-3-Chloro-2-propene-1-ol + NAD+ <=> trans-3-Chloroallyl aldehyde + NADH + H+ (R05233, EC 1.1.1.1). Catalysed by alcohol dehydrogenase: IX87_06215, IX87_10175; S-(hydroxymethyl)glutathione dehydrogenase / alcohol dehydrogenase: IX87_19820; alcohol dehydrogenase: IX87_06475.
* cis-3-Chloroallyl aldehyde <=> cis-3-Chloro-2-propene-1-ol. cis-3-Chloro-2-propene-1-ol + NAD+ <=> cis-3-Chloroallyl aldehyde + NADH + H+ (R05234, EC 1.1.1.1). Catalysed by alcohol dehydrogenase: IX87_06215, IX87_10175; S-(hydroxymethyl)glutathione dehydrogenase / alcohol dehydrogenase: IX87_19820; alcohol dehydrogenase: IX87_06475.
* Adipyl-CoA <=> 5-Carboxy-2-pentenoyl-CoA. Adipyl-CoA + FAD <=> 5-Carboxy-2-pentenoyl-CoA + FADH2 (R06943, EC 1.3.99.-). Catalysed by acyl-CoA dehydrogenase: IX87_03485.
* cis-2-Chloro-4-carboxymethylenebut-2-en-1,4-olide <=> 2-Chloromaleylacetate. cis-2-Chloro-4-carboxymethylenebut-2-en-1,4-olide + H2O <=> 2-Chloromaleylacetate (R05511, EC 3.1.1.45). Catalysed by carboxymethylenebutenolidase: IX87_19630, IX87_20015.
* D-Galactarate <=> 5-Dehydro-4-deoxy-D-glucarate. D-Galactarate <=> 5-Dehydro-4-deoxy-D-glucarate + H2O (R05608, EC 4.2.1.42). Catalysed by galactarate dehydratase: IX87_05375.
* (R,R)-Tartaric acid <=> 2-Hydroxy-3-oxosuccinate. (R,R)-Tartaric acid + NAD+ <=> 2-Hydroxy-3-oxosuccinate + NADH + H+ (R06180, EC 1.1.1.93). Catalysed by tartrate dehydrogenase/decarboxylase / D-malate dehydrogenase: IX87_01910.
* 1-(1-Alkenyl)-sn-glycero-3-phosphoethanolamine <=> O-1-Alk-1-enyl-2-acyl-sn-glycero-3-phosphoethanolamine. O-1-Alk-1-enyl-2-acyl-sn-glycero-3-phosphoethanolamine + H2O <=> 1-(1-Alkenyl)-sn-glycero-3-phosphoethanolamine + Carboxylate (R07379, EC 3.1.1.4). Catalysed by phospholipase A1/A2: IX87_21055.
* 2-Fluorobenzoate <=> 2-Fluorocyclohexadiene-cis,cis-1,2-diol-1-carboxylate. 2-Fluorobenzoate + NADH + H+ + Oxygen <=> 2-Fluorocyclohexadiene-cis,cis-1,2-diol-1-carboxylate + NAD+ (R08100, EC 1.14.12.10). Catalysed by benzoate/toluate 1,2-dioxygenase subunit alpha: IX87_04575; benzoate/toluate 1,2-dioxygenase subunit beta: IX87_04580; benzoate/toluate 1,2-dioxygenase reductase component: IX87_04585.
* 3-Fluorobenzoate <=> 5-Fluorocyclohexadiene-cis,cis-1,2-diol-1-carboxylate. 3-Fluorobenzoate + NADH + H+ + Oxygen <=> 5-Fluorocyclohexadiene-cis,cis-1,2-diol-1-carboxylate + NAD+ (R08109, EC 1.14.12.10). Catalysed by benzoate/toluate 1,2-dioxygenase subunit alpha: IX87_04575; benzoate/toluate 1,2-dioxygenase subunit beta: IX87_04580; benzoate/toluate 1,2-dioxygenase reductase component: IX87_04585.
* 5-Fluorocyclohexadiene-cis,cis-1,2-diol-1-carboxylate <=> 4-Fluorocatechol. 5-Fluorocyclohexadiene-cis,cis-1,2-diol-1-carboxylate + NAD+ <=> 4-Fluorocatechol + NADH + CO2 + H+ (R08112, EC 1.3.1.25). Catalysed by dihydroxycyclohexadiene carboxylate dehydrogenase: IX87_04590.
* 4-Fluorocatechol <=> 3-Fluoro-cis,cis-muconate. 4-Fluorocatechol + Oxygen <=> 3-Fluoro-cis,cis-muconate (R08115, EC 1.13.11.1). Catalysed by catechol 1,2-dioxygenase: IX87_20700.
* 3-Fluoro-cis,cis-muconate <=> 4-Fluoromuconolactone (R08116, EC 5.5.1.1). Catalysed by muconate cycloisomerase: IX87_20690.
* 4-Fluoromuconolactone <=> 2-Maleylacetate. 4-Fluoromuconolactone + H2O <=> 2-Maleylacetate + Hydrofluoric acid (R08121, EC 3.1.1.45). Catalysed by carboxymethylenebutenolidase: IX87_19630, IX87_20015.
* 4-Fluorobenzoate <=> 4-Fluorocyclohexadiene-cis,cis-1,2-diol-1-carboxylate. 4-Fluorobenzoate + NADH + H+ + Oxygen <=> 4-Fluorocyclohexadiene-cis,cis-1,2-diol-1-carboxylate + NAD+ (R08110, EC 1.14.12.10). Catalysed by benzoate/toluate 1,2-dioxygenase subunit alpha: IX87_04575; benzoate/toluate 1,2-dioxygenase subunit beta: IX87_04580; benzoate/toluate 1,2-dioxygenase reductase component: IX87_04585.
* 4-Fluorocyclohexadiene-cis,cis-1,2-diol-1-carboxylate <=> 4-Fluorocatechol. 4-Fluorocyclohexadiene-cis,cis-1,2-diol-1-carboxylate + NAD+ <=> 4-Fluorocatechol + NADH + CO2 + H+ (R08113, EC 1.3.1.25). Catalysed by dihydroxycyclohexadiene carboxylate dehydrogenase: IX87_04590.
* FADH2 <=> FAD. FADH2 + NAD+ <=> FAD + NADH + H+ (R09748, EC 1.5.1.36). Catalysed by flavin-dependent trigonelline monooxygenase, reductase component: IX87_03655; 4-hydroxyphenylacetate 3-hydroxylase, reductase component: IX87_20435, IX87_20745.
* Reduced riboflavin <=> Riboflavin. Reduced riboflavin + NAD+ <=> Riboflavin + NADH + H+ (R09750, EC 1.5.1.36). Catalysed by 4-hydroxyphenylacetate 3-hydroxylase, reductase component: IX87_20435, IX87_20745.
* L-Allothreonine <=> L-2-Amino-3-oxobutanoic acid. L-Allothreonine + NADP+ <=> L-2-Amino-3-oxobutanoic acid + NADPH + H+ (R10851, EC 1.1.1.381). Catalysed by 3-hydroxy acid dehydrogenase / malonic semialdehyde reductase: IX87_09240.
* (S)-2-Aminobutanoate <=> 2-Oxobutanoate. (S)-2-Aminobutanoate + 2-Oxoglutarate <=> 2-Oxobutanoate + L-Glutamate (R10991, EC 2.6.1.42). Catalysed by branched-chain amino acid aminotransferase: IX87_11430.
* (S)-2-Aminobutanoate <=> gamma-L-Glutamyl-L-2-aminobutyrate. ATP + L-Glutamate + (S)-2-Aminobutanoate <=> ADP + Orthophosphate + gamma-L-Glutamyl-L-2-aminobutyrate (R10993, EC 6.3.2.2). Catalysed by glutamate---cysteine ligase: IX87_13900.
* gamma-L-Glutamyl-L-2-aminobutyrate <=> Ophthalmate. ATP + gamma-L-Glutamyl-L-2-aminobutyrate + Glycine <=> ADP + Orthophosphate + Ophthalmate (R10994, EC 6.3.2.3). Catalysed by glutathione synthase: IX87_13715.
* H. pylori KDO2-lipid IVA <=> Stearoyl-KDO2-lipid IVA. Octadecanoyl-[acyl-carrier protein] + H. pylori KDO2-lipid IVA <=> Stearoyl-KDO2-lipid IVA + Acyl-carrier protein (R12193, EC 2.3.1.-). Catalysed by Kdo2-lipid IVA lauroyltransferase/acyltransferase: IX87_04270, IX87_09555, IX87_16725.
* 2-Aminoethylphosphonate <=> Phosphonoacetaldehyde. 2-Aminoethylphosphonate + Oxygen + H2O <=> Phosphonoacetaldehyde + Ammonia + Hydrogen peroxide (R13389, EC 1.5.3.27). Catalysed by 2-(methylaminoethyl)phosphonate oxidase: IX87_03575.
* Acyl-[acyl-carrier protein] + Malonyl-[acyl-carrier protein] <=> 3-Oxoacyl-[acyl-carrier protein] + CO2 + Acyl-carrier protein (R02768, EC 2.3.1.41). Catalysed by 3-oxoacyl-[acyl-carrier-protein] synthase I: IX87_01850, IX87_15020.

[Other genes on the map]
* IX87_21110: membrane protein [K00424; EC 7.1.1.7]
* IX87_11290: acyl-CoA desaturase [K00507; EC 1.14.19.1]
* IX87_15330: F-type H+-transporting ATPase subunit a [K02108]
* IX87_15340: F-type H+-transporting ATPase subunit b [K02109]
* IX87_15335: F-type H+-transporting ATPase subunit c [K02110]
* IX87_15350: ATP F0F1 synthase subunit alpha [K02111; EC 7.1.2.2, 7.2.2.1]
* IX87_15360: ATP synthase F0F1 subunit beta [K02112; EC 7.1.2.2, 7.2.2.1]
* IX87_15345: F-type H+-transporting ATPase subunit delta [K02113]
* IX87_15365: F-type H+-transporting ATPase subunit epsilon [K02114]
* IX87_15355: F-type H+-transporting ATPase subunit gamma [K02115]
* IX87_06830: cytochrome o ubiquinol oxidase subunit III [K02299]
* IX87_06835: cytochrome o ubiquinol oxidase subunit IV [K02300]
* IX87_12845: peptide ABC transporter permease [K03587; EC 3.4.16.4]
* IX87_00585: peptidoglycan transglycosylase [K03814; EC 2.4.99.28]
* IX87_05265: Rieske (2Fe-2S) protein [K03862; EC 1.14.13.82]
* IX87_05270: vanillate monooxygenase ferredoxin subunit [K03863]
* IX87_09075: NADH dehydrogenase [K03885; EC 1.6.5.9]
* IX87_07520: penicillin-binding protein [K05365; EC 2.4.99.28, 3.4.16.4]
* IX87_12815: penicillin-binding protein [K05366; EC 2.4.99.28, 3.4.16.4]
* IX87_00400: penicillin-binding protein [K05515; EC 3.4.16.4]
* IX87_08840: D-alanyl-D-alanine carboxypeptidase [K07258; EC 3.4.16.4]
* IX87_09070: D-alanyl-D-alanine carboxypeptidase [K07258; EC 3.4.16.4]
* IX87_11895: fumarylacetoacetate hydrolase [K29029; EC 5.3.2.2]

Name of this pathway: Metabolic pathways - Acinetobacter baumannii AB030
KEGG pathway abau01100

[Modules complete in this genome]
* Valine/isoleucine biosynthesis, pyruvate => valine / 2-oxobutanoate => isoleucine (M00019)
* Serine biosynthesis, glycerate-3P => serine (M00020)
* Cysteine biosynthesis, serine => cysteine (M00021)
* Shikimate pathway, phosphoenolpyruvate + erythrose-4P => chorismate (M00022)
* Tryptophan biosynthesis, chorismate => tryptophan (M00023)
* Phenylalanine biosynthesis, chorismate => phenylpyruvate => phenylalanine (M00024)
* Tetrahydrofolate biosynthesis, GTP => THF (M00126)
* Histidine biosynthesis, PRPP => histidine (M00026)
* Ornithine biosynthesis, glutamate => ornithine (M00028)
* De novo purine biosynthesis, PRPP + glutamine => IMP (M00048)
* Adenine ribonucleotide biosynthesis, IMP => ADP,ATP (M00049)
* Guanine ribonucleotide biosynthesis, IMP => GDP,GTP (M00050)
* Pyrimidine ribonucleotide biosynthesis, UMP => UDP/UTP,CDP/CTP (M00052)
* Deoxyribonucleotide biosynthesis, ADP/GDP/CDP/UDP => dATP/dGTP/dCTP/dUTP (M00053)
* Tyrosine biosynthesis, chorismate => arogenate => tyrosine (M00040)
* beta-Oxidation, acyl-CoA synthesis (M00086)
* CMP-KDO biosynthesis, ribulose-5P => CMP-KDO (M00063)
* Cytochrome bd ubiquinol oxidase (M00153)
* Histidine degradation, histidine => N-formiminoglutamate => glutamate (M00045)
* NADH:quinone oxidoreductase, prokaryotes (M00144)
* Succinate dehydrogenase, prokaryotes (M00149)
* Citrate cycle, first carbon oxidation, oxaloacetate => 2-oxoglutarate (M00010)
* Citrate cycle, second carbon oxidation, 2-oxoglutarate => oxaloacetate (M00011)
* Glyoxylate cycle (M00012)
* Gluconeogenesis, oxaloacetate => fructose-6P (M00003)
* PRPP biosynthesis, ribose-5P => PRPP (M00005)
* Glutathione biosynthesis, glutamate => glutathione (M00118)
* Pentose phosphate pathway, non-oxidative phase, fructose-6P => ribose-5P (M00007)
* Citrate cycle (TCA cycle, Krebs cycle) (M00009)
* Proline biosynthesis, glutamate => proline (M00015)
* Lysine biosynthesis, succinyl-DAP pathway, aspartate => lysine (M00016)
* Threonine biosynthesis, aspartate => homoserine => threonine (M00018)
* Coenzyme A biosynthesis, pantothenate => CoA (M00120)
* Heme biosynthesis, plants and bacteria, glutamate => heme (M00121)
* Biotin biosynthesis, pimeloyl-ACP/CoA => biotin (M00123)
* Homoprotocatechuate degradation, homoprotocatechuate => 2-oxohept-3-enedioate (M00533)
* Purine degradation, xanthine => urea (M00546)
* Benzene degradation, benzene => catechol (M00548)
* Betaine biosynthesis, choline => betaine (M00555)
* Cytochrome o ubiquinol oxidase (M00417)
* Benzoate degradation, benzoate => catechol / methylbenzoate => methylcatechol (M00551)
* Anthranilate degradation, anthranilate => catechol (M00637)
* Catechol ortho-cleavage, catechol => 3-oxoadipate (M00568)
* Isoleucine biosynthesis, threonine => 2-oxobutanoate => isoleucine (M00570)
* Pimeloyl-ACP biosynthesis, BioC-BioH pathway, malonyl-ACP => pimeloyl-ACP (M00572)
* F-type ATPase, prokaryotes and chloroplasts (M00157)
* Phosphate acetyltransferase-acetate kinase pathway, acetyl-CoA => acetate (M00579)
* Leucine biosynthesis, 2-oxoisovalerate => 2-oxoisocaproate (M00432)
* Fatty acid biosynthesis, elongation (M00083)
* CAM (Crassulacean acid metabolism), dark (M00168)
* Pyruvate oxidation, pyruvate => acetyl-CoA (M00307)
* beta-Oxidation (M00087)
* Phosphatidylethanolamine (PE) biosynthesis, PA => PS => PE (M00093)
* Arginine biosynthesis, ornithine => arginine (M00844)
* Siroheme biosynthesis, glutamyl-tRNA => siroheme (M00846)
* Arginine succinyltransferase pathway, arginine => glutamate (M00879)
* Lipoic acid biosynthesis, plants and bacteria, octanoyl-ACP => dihydrolipoyl-E2/H (M00881)
* Pyrimidine deoxyribonucleotide biosynthesis, UDP => dTTP (M00938)
* UDP-L-FucNAc biosynthesis, UDP-GlcNAc => UDP-L-FucNAc (M00923)
* Hydroxyproline degradation, trans-4-hydroxy-L-proline => 2-oxoglutarate (M00948)
* Proline degradation, proline => glutamate (M00970)
* Guanine ribonucleotide degradation, GMP => Urate (M00959)
* UDP-GlcNAc biosynthesis, prokaryotes, Fru-6P => UDP-GlcNAc (M00909)
* Adenine ribonucleotide degradation, AMP => Urate (M00958)
* Thiamine salvage pathway, HMP/HET => TMP (M00899)
* UDP-MurNAc biosynthesis, Fru-6P => UDP-MurNAc (M00995)
* UDP-GalNAcA biosynthesis, UDP-GlcNAc => UDP-GalNAcA (M01036)
* PreQ1 biosynthesis, GTP => 7-Aminomethyl-7-deazaguanine (M00988)
* UDP-MurNAc biosynthesis, anhMurNAc => UDP-MurNAc (M00996)
* Methylcitrate cycle (M00982)
